MGYG000311145.gff (ParkinsonLab/ChickenGIT_modeling): pyruvate fermentation to isobutanol (engineered)
Organism: an organism or community that the file does not name
17 reactions and 4 genes.

reaction | equation | compartment | EC | gene rule | PMID
Ethanol:NAD+ oxidoreductase | NAD + Ethanol <-> H+ + NADH + Acetaldehyde | cytosol | 1.1.1.1 | MGYG000311145_19_11470_12654 | -
Glycerol:NAD+ oxidoreductase | NAD + Glycerol <-> H+ + NADH + D-Glyceraldehyde | cytosol | 1.1.1.21, 1.1.1.139 | MGYG000311145_19_11470_12654 or MGYG000311145_28_4195_4857 | -
Retinol:NAD+ oxidoreductase | NAD + Retinol <-> H+ + NADH + Retinal | cytosol | 1.1.1.1 | MGYG000311145_19_11470_12654 | -
Propane-1,3-diol:NAD+ 1-oxidoreductase | H+ + NADH + Propanal <-> NAD + Optal | cytosol | 1.1.1.202 | MGYG000311145_19_11527_12654 or MGYG000311145_1_6883_8028 | -
Phenylethylalcohol:NAD+ oxidoreductase | NAD + 2-phenylethanol <-> H+ + NADH + alpha-Tolualdehyde | cytosol | 1.1.1.1 | MGYG000311145_19_11470_12654 | -
4-Hydroxyphenylethanol:NAD+ oxidoreductase | NAD + Tyrosol <-> H+ + NADH + 4-Hydroxyphenylacetaldehyde | cytosol | 1.1.1.1 | MGYG000311145_19_11470_12654 | -
rxn03282 | NAD + 5beta-Cholestane-3alpha,7alpha,26-triol <-> H+ + NADH + 3alpha,7alpha-Dihydroxy-5beta-cholestan-26-al | cytosol | 1.1.1.1 | MGYG000311145_19_11470_12654 | -
3,4-Dihydroxyphenylethyleneglycol:NAD+ oxidoreductase | NAD + 3,4-Dihydroxyphenylethyleneglycol <-> H+ + NADH + 3,4-Dihydroxymandelaldehyde | cytosol | 1.1.1.1 | MGYG000311145_19_11470_12654 | -
3-Methylbutanol:NAD(P) oxidoreductase | NAD + Isoamyl alcohol <-> H+ + NADH + 3-Methylbutanal | cytosol | 1.1.1.1 | MGYG000311145_19_11470_12654 | -
1-hydroxymethylnaphthalene:NAD+ oxidoreductase | NAD + 1-Naphthalenemethanol <-> H+ + NADH + 1-Naphthaldehyde | cytosol | 1.1.1.1 | MGYG000311145_19_11470_12654 | -
(2-naphthyl)methanol:NAD+ oxidoreductase | NAD + (2-Naphthyl)methanol <-> H+ + NADH + 2-Naphthaldehyde | cytosol | 1.1.1.1 | MGYG000311145_19_11470_12654 | -
Trichloroethanol:NAD+ oxidoreductase | H+ + NADH + Chloral hydrate -> H2O + NAD + Trichloroethanol | cytosol | 1.1.1.1 | MGYG000311145_19_11470_12654 | -
alcophosphamide:NAD+ oxidoreductase | H+ + NADH + Aldophosphamide <-> NAD + Alcophosphamide | cytosol | 1.1.1.1 | MGYG000311145_19_11470_12654 | -
2-phenyl-1,3-propanediol monocarbamate:NAD+ oxidoreductase | NAD + 2-Phenyl-1,3-propanediol monocarbamate <-> H+ + NADH + 3-Carbamoyl-2-phenylpropionaldehyde | cytosol | 1.1.1.1 | MGYG000311145_19_11470_12654 | -
4-hydroxy-5-phenyltetrahydro-1,3-oxazin-2-one:NAD+ oxidoreductase | NAD + 4-Hydroxy-5-phenyltetrahydro-1,3-oxazin-2-one <-> H+ + NADH + 5-Phenyl-1,3-oxazinane-2,4-dione | cytosol | 1.1.1.1 | MGYG000311145_19_11470_12654 | -
trans-3-Chloro-2-propene-1-ol:NAD+ oxidoreductase | NAD + trans-3-Chloro-2-propene-1-ol <-> H+ + NADH + 3-Chloroallyl aldehyde | cytosol | 1.1.1.1 | MGYG000311145_19_11470_12654 | -
cis-3-Chloro-2-propene-1-ol:NAD+ oxidoreductase | NAD + cis-3-Chloro-2-propene-1-ol <-> H+ + NADH + cis-3-Chloroallyl aldehyde | cytosol | 1.1.1.1 | MGYG000311145_19_11470_12654 | -

Genes: MGYG000311145_19_11470_12654, MGYG000311145_28_4195_4857, MGYG000311145_19_11527_12654, MGYG000311145_1_6883_8028